Cardiolipin Biosynthesis CL(22:5(4Z,7Z,10Z,13Z,16Z)/22:6(4Z,7Z,10Z,13Z,16Z,19Z)/18:1(9Z)/18:0) (SMP0287583)

Organism: Homo sapiens
Category: Metabolite Pathway / Metabolic

Description:
Cardiolipin (CL) is an important component of the inner mitochondrial membrane where it constitutes about 20% of the total lipid composition. It is essential for the optimal function of numerous enzymes that are involved in mitochondrial energy metabolism (Wikipedia). Cardiolipin biosynthesis occurs mainly in the mitochondria, but there also exists an alternative synthesis route for CDP-diacylglycerol that takes place in the endoplasmic reticulum. This second route may supplement this pathway. All membrane-localized enzymes are coloured dark green in the image. First, dihydroxyacetone phosphate (or glycerone phosphate) from glycolysis is used by the cytosolic enzyme glycerol-3-phosphate dehydrogenase [NAD(+)] to synthesize sn-glycerol 3-phosphate. Second, the mitochondrial outer membrane enzyme glycerol-3-phosphate acyltransferase esterifies an acyl-group to the sn-1 position of sn-glycerol 3-phosphate to form 1-acyl-sn-glycerol 3-phosphate (lysophosphatidic acid or LPA). Third, the enzyme 1-acyl-sn-glycerol-3-phosphate acyltransferase converts LPA into phosphatidic acid (PA or 1,2-diacyl-sn-glycerol 3-phosphate) by esterifying an acyl-group to the sn-2 position of the glycerol backbone. PA is then transferred to the inner mitochondrial membrane to continue cardiolipin synthesis. Fourth, magnesium-dependent phosphatidate cytidylyltransferase catalyzes the conversion of PA into CDP-diacylglycerol. Fifth, CDP-diacylglycerol--glycerol-3-phosphate 3-phosphatidyltransferase synthesizes phosphatidylglycerophosphate (PGP). Sixth, phosphatidylglycerophosphatase and protein-tyrosine phosphatase dephosphorylates PGP to form phosphatidylglycerol (PG). Last, cardiolipin synthase catalyzes the synthesis of cardiolipin by transferring a phosphatidyl group from a second CDP-diacylglycerol to PG. It requires a divalent metal cation cofactor.

References:
PMID 16678169, PMID 21173190, PMID 22409430, PMID 18238778, PMID 24549054, PMID 7772607, PMID 14702039, PMID 17974005